Gut microbiome atlas model msp_0262: Fatty Acid Degradation
Organism: Ruminococcus callidus (metagenomic species pangenome msp_0262)
10 reactions.
The model file names no subsystems; reactions are grouped by the subsystem or pathway that their identifiers have in BiGG, VMH, KEGG or MetaCyc, so a group may be only a fragment of its pathway.

reaction | equation | compartment | EC | gene rule | PMID
rxn00946: Palmitoyl-CoA:oxygen 2-oxidoreductase | FADH2 + (2E)-Hexadecenoyl-CoA → FAD + Palmitoyl-CoA | cytosol | 1.3.3.6, 1.3.99.3, 1.3.99.13, 1.3.99.- | - | -
rxn02167: (S)-3-Hydroxybutanoyl-CoA hydro-lyase | (S)-3-Hydroxybutyryl-CoA ⇌ H2O + Crotonyl-CoA | cytosol | 4.2.1.17 | - | -
rxn00872: Butanoyl-CoA:oxygen 2-oxidoreductase | Crotonyl-CoA + FADH2 → FAD + Butyryl-CoA | cytosol | 1.3.3.6, 1.3.99.2, 1.3.99.3, 1.3.99.- | - | -
rxn02679: Octanoyl-CoA:oxygen 2-oxidoreductase | FADH2 + (2E)-Octenoyl-CoA → FAD + Octanoyl-CoA | cytosol | 1.3.3.6, 1.3.99.3, 1.3.99.13, 1.3.99.- | - | -
rxn02720: Lauroyl-CoA:(acceptor) 2,3-oxidoreductase | FADH2 + (2E)-Dodecenoyl-CoA → FAD + Lauroyl-CoA | cytosol | 1.3.3.6, 1.3.99.3, 1.3.99.13, 1.3.99.- | - | -
rxn02803: Tetradecanoyl-CoA:(acceptor) 2,3-oxidoreductase | FADH2 + (2E)-Tetradecenoyl-CoA → FAD + Myristoyl-CoA | cytosol | 1.3.3.6, 1.3.99.3, 1.3.99.13, 1.3.99.- | - | -
rxn03251: Hexanoyl-CoA:(acceptor) 2,3-oxidoreductase | FADH2 + (2E)-Hexenoyl-CoA → FAD + Hexanoyl-CoA | cytosol | 1.3.3.6, 1.3.99.2, 1.3.99.3, 1.3.99.13, 1.3.99.- | - | -
rxn03253: Decanoyl-CoA:(acceptor) 2,3-oxidoreductase | FADH2 + (2E)-Decenoyl-CoA → FAD + Decanoyl-CoA | cytosol | 1.3.3.6, 1.3.99.3, 1.3.99.13, 1.3.99.- | - | -
rxn05871: primary_alcohol:NAD+ oxidoreductase | NADH + H+ + RCHO → NAD + 1-Alcohol | cytosol | 1.1.1.1, 1.1.1.71 | - | -
rxn06071: Rubredoxin:NAD+ oxidoreductase | NAD + Reduced rubredoxin ⇌ NADH + H+ + Oxidized rubredoxin | cytosol | 1.18.1.1, 1.18.1.4 | - | -